Peptidoglycan biosynthesis - Shewanella sp. MR-4
KEGG pathway she00550
Organism: Shewanella sp. MR-4 (Prokaryotes > Bacteria > other Gammaproteobacteria > Shewanella)
Projected from a reference pathway through KEGG orthologs, so not all of it need apply to this organism.
Class: Metabolism > Glycan biosynthesis and metabolism

Reactions
- UDP-N-acetyl-alpha-D-glucosamine => UDP-N-acetyl-3-(1-carboxyvinyl)-D-glucosamine. Phosphoenolpyruvate + UDP-N-acetyl-alpha-D-glucosamine <=> UDP-N-acetyl-3-(1-carboxyvinyl)-D-glucosamine + Orthophosphate (R00660, EC 2.5.1.7). Catalysed by UDP-N-acetylglucosamine 1-carboxyvinyltransferase: Shewmr4_0685.
- UDP-N-acetyl-3-(1-carboxyvinyl)-D-glucosamine => UDP-N-acetylmuramate. UDP-N-acetylmuramate + NAD+ <=> UDP-N-acetyl-3-(1-carboxyvinyl)-D-glucosamine + NADH + H+ (R03191, EC 1.3.1.98). Catalysed by UDP-N-acetylmuramate dehydrogenase: Shewmr4_0181.
- UDP-N-acetylmuramate => UDP-N-acetylmuramoyl-L-alanine. ATP + UDP-N-acetylmuramate + L-Alanine <=> ADP + Orthophosphate + UDP-N-acetylmuramoyl-L-alanine (R03193, EC 6.3.2.8). Catalysed by UDP-N-acetylmuramate--alanine ligase: Shewmr4_3569.
- UDP-N-acetylmuramoyl-L-alanine => UDP-N-acetylmuramoyl-L-alanyl-D-glutamate. ATP + UDP-N-acetylmuramoyl-L-alanine + D-Glutamate <=> ADP + Orthophosphate + UDP-N-acetylmuramoyl-L-alanyl-D-glutamate (R02783, EC 6.3.2.9). Catalysed by UDP-N-acetylmuramoylalanine--D-glutamate ligase: Shewmr4_3572.
- UDP-N-acetylmuramoyl-L-alanyl-gamma-D-glutamyl-L-lysine + D-Alanyl-D-alanine => UDPMurNAc(oyl-L-Ala-D-gamma-Glu-L-Lys-D-Ala-D-Ala). ATP + UDP-N-acetylmuramoyl-L-alanyl-gamma-D-glutamyl-L-lysine + D-Alanyl-D-alanine <=> ADP + Orthophosphate + UDPMurNAc(oyl-L-Ala-D-gamma-Glu-L-Lys-D-Ala-D-Ala) (R04573, EC 6.3.2.10). Catalysed by UDP-N-acetylmuramoyl-tripeptide--D-alanyl-D-alanine ligase: Shewmr4_3574.
- UDPMurNAc(oyl-L-Ala-D-gamma-Glu-L-Lys-D-Ala-D-Ala) + di-trans,poly-cis-Undecaprenyl phosphate => MurAc(oyl-L-Ala-D-gamma-Glu-L-Lys-D-Ala-D-Ala)-diphospho-undecaprenol. UDPMurNAc(oyl-L-Ala-D-gamma-Glu-L-Lys-D-Ala-D-Ala) + di-trans,poly-cis-Undecaprenyl phosphate <=> UMP + MurAc(oyl-L-Ala-D-gamma-Glu-L-Lys-D-Ala-D-Ala)-diphospho-undecaprenol (R05629, EC 2.7.8.13). Catalysed by phospho-N-acetylmuramoyl-pentapeptide-transferase: Shewmr4_3573.
- MurAc(oyl-L-Ala-D-gamma-Glu-L-Lys-D-Ala-D-Ala)-diphospho-undecaprenol => Undecaprenyl-diphospho-N-acetylmuramoyl-(N-acetylglucosamine)-L-alanyl-gamma-D-glutamyl-L-lysyl-D-alanyl-D-alanine. MurAc(oyl-L-Ala-D-gamma-Glu-L-Lys-D-Ala-D-Ala)-diphospho-undecaprenol + UDP-N-acetyl-alpha-D-glucosamine <=> Undecaprenyl-diphospho-N-acetylmuramoyl-(N-acetylglucosamine)-L-alanyl-gamma-D-glutamyl-L-lysyl-D-alanyl-D-alanine + UDP (R05662, EC 2.4.1.227). Catalysed by UDP-N-acetylglucosamine--N-acetylmuramyl-(pentapeptide) pyrophosphoryl-undecaprenol N-acetylglucosamine transferase: Shewmr4_3570.
- UDP-N-acetylmuramoyl-L-alanyl-D-glutamate => UDP-N-acetylmuramoyl-L-alanyl-gamma-D-glutamyl-meso-2,6-diaminopimelate. ATP + UDP-N-acetylmuramoyl-L-alanyl-D-glutamate + meso-2,6-Diaminoheptanedioate <=> ADP + Orthophosphate + UDP-N-acetylmuramoyl-L-alanyl-gamma-D-glutamyl-meso-2,6-diaminopimelate (R02788, EC 6.3.2.13). Catalysed by UDP-N-acetylmuramoyl-L-alanyl-D-glutamate--2,6-diaminopimelate ligase: Shewmr4_3575.
- UDP-N-acetylmuramoyl-L-alanyl-gamma-D-glutamyl-meso-2,6-diaminopimelate + D-Alanyl-D-alanine => UDP-N-acetylmuramoyl-L-alanyl-D-glutamyl-6-carboxy-L-lysyl-D-alanyl-D-alanine. ATP + UDP-N-acetylmuramoyl-L-alanyl-gamma-D-glutamyl-meso-2,6-diaminopimelate + D-Alanyl-D-alanine <=> ADP + Orthophosphate + UDP-N-acetylmuramoyl-L-alanyl-D-glutamyl-6-carboxy-L-lysyl-D-alanyl-D-alanine (R04617, EC 6.3.2.10). Catalysed by UDP-N-acetylmuramoyl-tripeptide--D-alanyl-D-alanine ligase: Shewmr4_3574.
- UDP-N-acetylmuramoyl-L-alanyl-D-glutamyl-6-carboxy-L-lysyl-D-alanyl-D-alanine + di-trans,poly-cis-Undecaprenyl phosphate => Undecaprenyl-diphospho-N-acetylmuramoyl-L-alanyl-D-glutamyl-meso-2,6-diaminopimeloyl-D-alanyl-D-alanine. UDP-N-acetylmuramoyl-L-alanyl-D-glutamyl-6-carboxy-L-lysyl-D-alanyl-D-alanine + di-trans,poly-cis-Undecaprenyl phosphate <=> UMP + Undecaprenyl-diphospho-N-acetylmuramoyl-L-alanyl-D-glutamyl-meso-2,6-diaminopimeloyl-D-alanyl-D-alanine (R05630, EC 2.7.8.13). Catalysed by phospho-N-acetylmuramoyl-pentapeptide-transferase: Shewmr4_3573.
- Undecaprenyl-diphospho-N-acetylmuramoyl-L-alanyl-D-glutamyl-meso-2,6-diaminopimeloyl-D-alanyl-D-alanine => Undecaprenyl-diphospho-N-acetylmuramoyl-(N-acetylglucosamine)-L-alanyl-D-glutamyl-meso-2,6-diaminopimeloyl-D-alanyl-D-alanine. Undecaprenyl-diphospho-N-acetylmuramoyl-L-alanyl-D-glutamyl-meso-2,6-diaminopimeloyl-D-alanyl-D-alanine + UDP-N-acetyl-alpha-D-glucosamine <=> Undecaprenyl-diphospho-N-acetylmuramoyl-(N-acetylglucosamine)-L-alanyl-D-glutamyl-meso-2,6-diaminopimeloyl-D-alanyl-D-alanine + UDP (R05032, EC 2.4.1.227). Catalysed by UDP-N-acetylglucosamine--N-acetylmuramyl-(pentapeptide) pyrophosphoryl-undecaprenol N-acetylglucosamine transferase: Shewmr4_3570.
- UDP-N-acetyl-3-(1-carboxyvinyl)-D-glucosamine => UDP-N-acetylmuramate. UDP-N-acetylmuramate + NADP+ <=> UDP-N-acetyl-3-(1-carboxyvinyl)-D-glucosamine + NADPH + H+ (R03192, EC 1.3.1.98). Catalysed by UDP-N-acetylmuramate dehydrogenase: Shewmr4_0181.
- D-Alanine <=> D-Alanyl-D-alanine. ATP + 2 D-Alanine <=> ADP + Orthophosphate + D-Alanyl-D-alanine (R01150, EC 6.3.2.4). Catalysed by D-alanine-D-alanine ligase: Shewmr4_2129.
- trans,trans-Farnesyl diphosphate => di-trans,poly-cis-Undecaprenyl diphosphate. trans,trans-Farnesyl diphosphate + 8 Isopentenyl diphosphate <=> di-trans,poly-cis-Undecaprenyl diphosphate + 8 Diphosphate (R06447, EC 2.5.1.31). Catalysed by undecaprenyl diphosphate synthase: Shewmr4_2637.
- di-trans,poly-cis-Undecaprenyl diphosphate => di-trans,poly-cis-Undecaprenyl phosphate. di-trans,poly-cis-Undecaprenyl diphosphate + H2O <=> di-trans,poly-cis-Undecaprenyl phosphate + Orthophosphate (R05627, EC 3.6.1.27). Catalysed by undecaprenyl-diphosphatase: Shewmr4_2900; undecaprenyl-diphosphatase: Shewmr4_3547.

Other genes on the map
- Shewmr4_3077: monofunctional biosynthetic peptidoglycan transglycosylase [K03814; EC 2.4.99.28]
- Shewmr4_3704: penicillin-binding protein, 1A family [K05366; EC 2.4.99.28, 3.4.16.4]
- Shewmr4_0624: penicillin-binding protein 1B [K05365; EC 2.4.99.28, 3.4.16.4]
- Shewmr4_0991: peptidoglycan glycosyltransferase [K05515; EC 3.4.16.4]
- Shewmr4_3576: peptidoglycan synthetase FtsI [K03587; EC 3.4.16.4]
- Shewmr4_0987: penicillin-binding protein 6. Serine peptidase. MEROPS family S11 [K07258; EC 3.4.16.4]
- Shewmr4_1932: D-alanyl-D-alanine carboxypeptidase/D-alanyl-D-alanine-endopeptidase [K07259; EC 3.4.16.4, 3.4.21.-]
